Pantothenate and CoA biosynthesis in Porphyromonas gingivalis W83
Subsystem of 242619.8 (emmamglass/PATHGENN), a genome-scale metabolic model of Porphyromonas gingivalis W83. It holds 11 reactions and 9 genes.
The model file names no subsystems; reactions are grouped by the subsystem or pathway that their identifiers have in BiGG, VMH, KEGG or MetaCyc, so a group may be only a fragment of its pathway.
Gene identifiers with a prefix, such as pgi:PG_2205, appear to be sequence matches in KEGG and can belong to other species.

- Pantoate + NADP <-> 2-Dehydropantoate + NADPH + H+ in the cytosol. (R)-Pantoate:NADP+ 2-oxidoreductase (EC 1.1.1.169), encoded by pgi:PG_2205 or sdz:Asd1617_00381.
- 3-Methyl-2-oxobutanoate + H2O + 5-10-Methylenetetrahydrofolate <-> Tetrahydrofolate + 2-Dehydropantoate in the cytosol. 3-CH3-2-OXOBUTANOATE-OH-CH3-XFER-RXN (EC 2.1.2.11), encoded by pgi:PG_0588.
- Pantetheine + ATP <-> Phosphopantetheine + ADP + H+ in the cytosol. ATP:pantothenate 4'-phosphotransferase (EC 2.7.1.33, 2.7.1.34), encoded by pgi:PG_0447.
- Phosphopantetheine + ATP -> Dephospho-CoA + PPi in the cytosol. Pantetheine-Phosphate Adenylyltransferase (EC 2.7.7.3), encoded by pgi:PG_0369.
- ATP + Dephospho-CoA -> ADP + CoA + H+ in the cytosol. Dephospho-Coa Kinase (EC 2.7.1.24), encoded by pgi:PG_0483 or pdt:Prede_1602.
- N-Pantothenoylcysteine + ATP <-> (R)-4'-Phosphopantothenoyl-L-cysteine + ADP + H+ in the cytosol. ATP:pantothenate 4'-phosphotransferase (EC 2.7.1.33), encoded by pgi:PG_0447.
- (R)-4'-Phosphopantothenoyl-L-cysteine + H+ -> CO2 + Phosphopantetheine in the cytosol. N-[(R)-4'-Phosphopantothenoyl]-L-cysteine carboxy-lyase (EC 4.1.1.36), encoded by pgi:PG_1851.
- apo-ACP + CoA <-> Adenosine 3-5-bisphosphate + ACP in the cytosol. CoA:apo-[acyl-carrier-protein] pantetheinephosphotransferase (EC 2.7.8.-, 2.7.8.7), encoded by psac:PSM36_3257.
- H2O [cytosol] + ATP [cytosol] + PAN [extracellular] -> ADP [cytosol] + Phosphate [cytosol] + H+ [cytosol] + PAN [cytosol]. ATP:pantothenate 4-phosphotransferase, no gene assigned.
- ATP + PAN <-> 4-phosphopantothenate + ADP + H+ in the cytosol. ATP:pantothenate 4'-phosphotransferase (EC 2.7.1.33), encoded by pgi:PG_0447.
- 4-phosphopantothenate + CTP + L-Cysteine -> PPi + CMP + 2 H+ + (R)-4'-Phosphopantothenoyl-L-cysteine in the cytosol. (R)-4'-Phosphopantothenate:L-Cysteine Ligase (EC 6.3.2.5), encoded by pgi:PG_1851.